KBase model GCF_000007845.1: Pyrimidine metabolism
Organism: Bacillus anthracis str. Ames
60 reactions and 48 genes.
The model file names no subsystems; reactions are grouped by the subsystem or pathway that their identifiers have in BiGG, VMH, KEGG or MetaCyc, so a group may be only a fragment of its pathway.

1. ATP:CMP phosphotransferase, EC 2.7.4.14, 2.7.4.25
   ATP + CMP + H+ <=> ADP + CDP  (cytosol)
   Genes: BA_1518
   KEGG R00512

2. 2'-Deoxycytidine diphosphate:oxidized-thioredoxin 2'-oxidoreductase, EC 1.17.4.1
   CDP + trdrd => H2O + dCDP + trdox  (cytosol)
   Genes: BA_1372 and BA_1371 and BA_1369
   KEGG R02024

3. ATP:dCDP phosphotransferase, EC 2.7.4.6
   ATP + dCDP <=> ADP + dCTP  (cytosol)
   Genes: BA_1536
   KEGG R02326

4. dCTP:cytidine 5'-phosphotransferase, EC 2.7.1.48
   dCTP + Cytidine <=> CMP + H+ + dCDP  (cytosol)
   Genes: BA_4608
   KEGG R02371

5. ATP:dCMP phosphotransferase, EC 2.7.4.14, 2.7.4.25
   ATP + H+ + dCMP <=> ADP + dCDP  (cytosol)
   Genes: BA_1518
   KEGG R01665

6. dCTP:uridine 5'-phosphotransferase, EC 2.7.1.48
   Uridine + dCTP <=> H+ + UMP + dCDP  (cytosol)
   Genes: BA_4608
   KEGG R02327

7. dATP:uridine 5'-phosphotransferase, EC 2.7.1.48
   dATP + Uridine <=> H+ + UMP + dADP  (cytosol)
   Genes: BA_4608
   KEGG R01549

8. dTTP:uridine 5'-phosphotransferase, EC 2.7.1.48
   Uridine + TTP <=> H+ + UMP + dTDP  (cytosol)
   Genes: BA_4608
   KEGG R02097

9. Uridine 5'-monophosphate phosphohydrolase, EC 3.1.3.5
   H2O + UMP => Phosphate + Uridine  (cytosol)
   Genes: BA_3162 and BA_4322
   KEGG R00963

10. UTP:uridine 5'-phosphotransferase, EC 2.7.1.48
   UTP + Uridine <=> UDP + H+ + UMP  (cytosol)
   Genes: BA_4608
   KEGG R00967

11. dGTP:uridine 5'-phosphotransferase, EC 2.7.1.48
   dGTP + Uridine <=> H+ + UMP + dGDP  (cytosol)
   Genes: BA_4608
   KEGG R01880

12. GTP:uridine 5'-phosphotransferase, EC 2.7.1.48
   GTP + Uridine <=> GDP + H+ + UMP  (cytosol)
   Genes: BA_4608 or (BA_3070 and BA_3009)
   KEGG R00968

13. ATP:uridine 5'-phosphotransferase, EC 2.7.1.48
   ATP + Uridine <=> ADP + H+ + UMP  (cytosol)
   Genes: BA_4608 or (BA_3070 and BA_3009)
   KEGG R00964

14. dUTP:uridine 5'-phosphotransferase, EC 2.7.1.48
   Uridine + dUTP <=> H+ + UMP + dUDP  (cytosol)
   Genes: BA_4608
   KEGG R02332

15. ITP:uridine 5'-phosphotransferase, EC 2.7.1.48
   ITP + Uridine <=> H+ + IDP + UMP  (cytosol)
   Genes: BA_4608 or (BA_3070 and BA_3009)
   KEGG R00970

16. ITP:cytidine 5'-phosphotransferase, EC 2.7.1.48
   ITP + Cytidine <=> CMP + H+ + IDP  (cytosol)
   Genes: BA_1518
   KEGG R00962

17. ATP:UMP phosphotransferase, EC 2.7.4.14, 2.7.4.22, 2.7.4.4
   ATP + H+ + UMP => ADP + UDP  (cytosol)
   KEGG R00158

18. dUTP:cytidine 5'-phosphotransferase, EC 2.7.1.48
   dUTP + Cytidine <=> CMP + H+ + dUDP  (cytosol)
   Genes: BA_4608
   KEGG R02372

19. ATP:dUDP phosphotransferase, EC 2.7.4.6
   ATP + dUDP <=> ADP + dUTP  (cytosol)
   Genes: BA_1536
   KEGG R02331

20. dUTP nucleotidohydrolase, EC 3.6.1.19, 3.6.1.23
   H2O + dUTP => PPi + 2 H+ + dUMP  (cytosol)
   Genes: BA_4112
   KEGG R02100

21. ATP:deoxyuridine 5'-phosphotransferase, EC 2.7.1.21
   ATP + Deoxyuridine <=> ADP + H+ + dUMP  (cytosol)
   Genes: BA_5573
   KEGG R02099

22. 2'-Deoxyuridine 5'-monophosphate phosphohydrolase, EC 3.1.3.5
   H2O + dUMP => Phosphate + Deoxyuridine  (cytosol)
   Genes: BA_3162 and BA_4322
   KEGG R02102

23. deoxyuridine:orthophosphate 2-deoxy-D-ribosyltransferase, EC 2.4.2.1, 2.4.2.23, 2.4.2.3
   Phosphate + Deoxyuridine <=> Uracil + deoxyribose-1-phosphate  (cytosol)
   Genes: (BA_4308 and BA_1483 and BA_5165) or (BA_4307 and BA_1894)
   KEGG R02484

24. uracil hydro-lyase (adding D-ribose 5-phosphate;pseudouridine-5'-phosphate-forming), EC 3.2.-.-, 4.2.1.70
   Uracil + ribose-5-phosphate => H2O + Pseudouridine 5'-phosphate  (cytosol)
   Genes: (BA_4792 and BA_3947 and BA_0142 and BA_0487) or (BA_4958 and BA_1493 and BA_4031)
   KEGG R01055

25. UMP:diphosphate phospho-alpha-D-ribosyltransferase, EC 2.4.2.9
   Uracil + PRPP => PPi + H+ + UMP  (cytosol)
   Genes: BA_4030 and BA_5557
   KEGG R00966

26. Uridine:phosphate alpha-D-ribosyltransferase, EC 2.4.2.2, 2.4.2.3
   Phosphate + Uridine <=> Uracil + Ribose 1-phosphate  (cytosol)
   Genes: BA_4307 and BA_1894
   KEGG R01876

27. Cytidine:orthophosphate alpha-D-ribosyltransferase, EC 2.4.2.2
   Phosphate + Cytidine <=> Cytosine + Ribose 1-phosphate  (cytosol)
   Genes: BA_4307 and BA_1894
   KEGG R02296

28. Cytosine aminohydrolase, EC 3.5.4.1
   H2O + H+ + Cytosine => NH3 + Uracil  (cytosol)
   Genes: BA_4728 and BA_4727
   KEGG R00974

29. 5,10-Methylenetetrahydrofolate:dUMP C-methyltransferase, EC 2.1.1.45
   5-10-Methylenetetrahydrofolate + dUMP => dTMP + Dihydrofolate  (cytosol)
   Genes: BA_2236
   KEGG R02101

30. Thymidylate 5'-phosphohydrolase, EC 3.1.3.35, 3.1.3.5
   H2O + dTMP => Phosphate + Thymidine  (cytosol)
   Genes: BA_3162 and BA_4322
   KEGG R01569

31. ATP:thymidine 5'-phosphotransferase, EC 2.7.1.21
   ATP + Thymidine <=> ADP + H+ + dTMP  (cytosol)
   Genes: BA_5573
   KEGG R01567

32. ATP:dTMP phosphotransferase, EC 2.7.4.12, 2.7.4.13, 2.7.4.9
   ATP + H+ + dTMP <=> ADP + dTDP  (cytosol)
   Genes: BA_0027
   KEGG R02094

33. dTTP:cytidine 5'-phosphotransferase, EC 2.7.1.48
   TTP + Cytidine <=> CMP + H+ + dTDP  (cytosol)
   Genes: BA_4608
   KEGG R02096

34. ATP:dTDP phosphotransferase, EC 2.7.4.6
   ATP + dTDP <=> ADP + TTP  (cytosol)
   Genes: BA_1536
   KEGG R02093

35. dGTP:cytidine 5'-phosphotransferase, EC 2.7.1.48
   dGTP + Cytidine <=> CMP + H+ + dGDP  (cytosol)
   Genes: BA_4608
   KEGG R02091

36. dATP:cytidine 5'-phosphotransferase, EC 2.7.1.48
   dATP + Cytidine <=> CMP + H+ + dADP  (cytosol)
   Genes: BA_4608
   KEGG R01548

37. NADPH:oxidized-thioredoxin oxidoreductase, EC 1.6.4.5, 1.8.1.9
   NADPH + H+ + trdox <=> NADP + trdrd  (cytosol)
   Genes: BA_5160 and BA_0352 and BA_5387 and BA_2768 and BA_1515
   KEGG R02016

38. 2'-Deoxyuridine 5'-triphosphate:oxydized-thioredoxin 2'-oxidoreductase, EC 1.17.4.2
   CTP + trdrd => H2O + dCTP + trdox  (cytosol)
   Genes: BA_3663
   KEGG R02022

39. 2'-Deoxyuridine 5'-triphosphate:oxydized-thioredoxin 2'-oxidoreductase, EC 1.17.4.2
   UTP + trdrd => H2O + dUTP + trdox  (cytosol)
   Genes: BA_3663
   KEGG R02023

40. 2'-Deoxyuridine 5'-diphosphate:oxidized-thioredoxin 2'-oxidoreductase, EC 1.17.4.1
   UDP + trdrd => H2O + dUDP + trdox  (cytosol)
   Genes: BA_1372 and BA_1371 and BA_1369
   KEGG R02018

41. ATP:CDP phosphotransferase, EC 2.7.4.6
   ATP + CDP <=> ADP + CTP  (cytosol)
   Genes: BA_1536
   KEGG R00570

42. UTP:ammonia ligase(ADP-forming), EC 6.3.4.2
   ATP + NH3 + UTP <=> ADP + Phosphate + CTP + 2 H+  (cytosol)
   Genes: BA_5583
   KEGG R00571

43. 2'-Deoxycytidine 5'-monophosphate phosphohydrolase, EC 3.1.3.-, 3.1.3.5
   H2O + dCMP => Phosphate + Deoxycytidine  (cytosol)
   Genes: BA_3162 and BA_4322
   KEGG R01664

44. Deoxycytidine aminohydrolase, EC 3.5.4.14, 3.5.4.5
   H2O + H+ + Deoxycytidine => NH3 + Deoxyuridine  (cytosol)
   Genes: BA_1895 and BA_4525 and BA_2855
   KEGG R02485

45. dCMP aminohydrolase, EC 3.5.4.12
   H2O + H+ + dCMP => NH3 + dUMP  (cytosol)
   Genes: BA_4552
   KEGG R01663

46. Orotidine-5'-phosphate:diphosphate phospho-alpha-D-ribosyl-transferase, EC 2.4.2.10
   PRPP + Orotate => PPi + H+ + Orotidylic acid  (cytosol)
   Genes: BA_4021
   KEGG R01870

47. orotidine-5'-phosphate carboxy-lyase (UMP-forming), EC 4.1.1.23
   H+ + Orotidylic acid => CO2 + UMP  (cytosol)
   Genes: BA_4022
   KEGG R00965

48. (S)-Dihydroorotate amidohydrolase, EC 3.5.2.3
   H2O + S-Dihydroorotate <=> H+ + N-Carbamoyl-L-aspartate  (cytosol)
   Genes: BA_4027
   KEGG R01993

49. 2',3'-Cyclic CMP 3'-nucleotidohydrolase, EC 3.1.4.16
   H2O + 2',3'-Cyclic CMP => H+ + 3'-CMP  (cytosol)
   Genes: BA_4346
   KEGG R03929

50. Cytidine-5'-monophosphate phosphohydrolase, EC 3.1.3.5, 3.1.3.91
   H2O + CMP => Phosphate + Cytidine  (cytosol)
   Genes: BA_3162 and BA_4322
   KEGG R00511

51. GTP:cytidine 5'-phosphotransferase, EC 2.7.1.-, 2.7.1.48
   GTP + Cytidine <=> GDP + CMP + H+  (cytosol)
   Genes: BA_4608 or (BA_3070 and BA_3009)
   KEGG R00517

52. ATP:cytidine 5'-phosphotransferase, EC 2.7.1.-, 2.7.1.213, 2.7.1.48
   ATP + Cytidine <=> ADP + CMP + H+  (cytosol)
   Genes: BA_4608 or (BA_3070 and BA_3009)
   KEGG R00513

53. UTP:cytidine 5'-phosphotransferase, EC 2.7.1.48
   UTP + Cytidine <=> UDP + CMP + H+  (cytosol)
   Genes: BA_4608 or (BA_3070 and BA_3009)
   KEGG R00516

54. Cytidine aminohydrolase, EC 3.5.4.5
   H2O + H+ + Cytidine => NH3 + Uridine  (cytosol)
   Genes: BA_1895 and BA_4525 and BA_2855
   KEGG R01878

55. 2',3'-Cyclic UMP 3'-nucleotidohydrolase, EC 3.1.4.16
   H2O + 2',3'-Cyclic UMP => H+ + 3'-UMP  (cytosol)
   Genes: BA_4346
   KEGG R03538

56. 5-Methylcytosine aminohydrolase, EC 3.5.4.1
   H2O + H+ + 5-Methylcytosine => NH3 + Thymine  (cytosol)
   Genes: BA_4728 and BA_4727
   KEGG R01411

57. hydrogen-carbonate:L-glutamine amido-ligase (ADP-forming, carbamate-phosphorylating), EC 6.3.5.5
   H2O + 2 ATP + L-Glutamine + H2CO3 => 2 ADP + Phosphate + L-Glutamate + 2 H+ + Carbamoylphosphate  (cytosol)
   Genes: BA_4026 and BA_4025
   KEGG R00575

58. Carbamoyl-phosphate:L-aspartate carbamoyltransferase, EC 2.1.3.2
   L-Aspartate + Carbamoylphosphate => Phosphate + H+ + N-Carbamoyl-L-aspartate  (cytosol)
   Genes: BA_4028
   KEGG R01397

59. ATP:UDP phosphotransferase, EC 2.7.4.6
   ATP + UDP <=> ADP + UTP  (cytosol)
   Genes: BA_1536
   KEGG R00156

60. UTP:L-glutamine amido-ligase (ADP-forming), EC 6.3.4.2
   H2O + ATP + L-Glutamine + UTP => ADP + Phosphate + L-Glutamate + CTP + 2 H+  (cytosol)
   Genes: BA_5583
   KEGG R00573